KBase model GCF_000265465.1: Lipopolysaccharide Biosynthesis / Recycling
Organism: Ornithobacterium rhinotracheale DSM 15997
10 reactions.
The model file names no subsystems; reactions are grouped by the subsystem or pathway that their identifiers have in BiGG, VMH, KEGG or MetaCyc, so a group may be only a fragment of its pathway.

- ATP + heptosyl-heptosyl-kdo2-lipidA => ADP + 4 H+ + phospho-heptosyl-heptosyl-kdo2-lipidA in the cytosol. LPS heptose kinase I (LPS core synthesis), no gene assigned.
- ADP-L-glycero-D-manno-heptose + phospho-heptosyl-heptosyl-kdo2-lipidA => ADP + heptosyl-phospho-heptosyl-heptosyl-kdo2-lipidA in the cytosol. heptosyltransferase III (LPS core synthesis), no gene assigned.
- ATP + heptosyl-phospho-heptosyl-heptosyl-kdo2-lipidA => ADP + H+ + phospho-heptosyl-phospho-heptosyl-heptosyl-kdo2-lipidA in the cytosol. LPS heptose kinase II (LPS core synthesis), no gene assigned.
- CMP-KDO + phospho-heptosyl-phospho-heptosyl-heptosyl-kdo2-lipidA => CMP + H+ + kdo-phospho-heptosyl-phospho-heptosyl-heptosyl-kdo2-lipidA in the cytosol. 3-deoxy-D-manno-octulosonic acid transferase III (LPS core biosynthesis), no gene assigned.
- 4 H+ + dTDP-rhamnose + kdo-phospho-heptosyl-phospho-heptosyl-heptosyl-kdo2-lipidA => dTDP + inner core oligosaccharide lipid A in the cytosol. rhamnosyltransferase I (LPS core biosynthesis), no gene assigned.
- UDP-glucose + inner core oligosaccharide lipid A => UDP + 4 H+ + glucosyl-inner core oligosaccharide lipid A in the cytosol. glucosyltransferase I (LPS core synthesis), no gene assigned.
- UDP-glucose + glucosyl-inner core oligosaccharide lipid A => UDP + galactosyl-glucosyl-inner core oligosaccharide lipid A in the cytosol. galactosyltransferase I (LPS core synthesis), no gene assigned.
- UDP-glucose + galactosyl-glucosyl-inner core oligosaccharide lipid A => UDP + glucosyl-galactosyl-glucosyl-inner core oligosaccharide lipid A in the cytosol. glucosyltransferase II (LPS core synthesis), no gene assigned.
- UDP-glucose + glucosyl-galactosyl-glucosyl-inner core oligosaccharide lipid A => UDP + glucosyl-glucosyl-galactosyl-glucosyl-inner core oligosaccharide lipid A in the cytosol. glucosyltransferase III (LPS core synthesis), no gene assigned.
- ADP-L-glycero-D-manno-heptose + glucosyl-glucosyl-galactosyl-glucosyl-inner core oligosaccharide lipid A => ADP + core oligosaccharide lipid A in the cytosol. heptosyltransferase IV (LPS core synthesis), no gene assigned.